1262876.0 (lanl/friendlyNets), a genome-scale metabolic model of Eggerthella sp. CAG:298: subsystems with one or two reactions
The model file names no subsystems; reactions are grouped by the subsystem or pathway that their identifiers have in BiGG, VMH, KEGG or MetaCyc, so a group may be only a fragment of its pathway.

- dTDPglucose -> H2O + dTDP-4-oxo-6-deoxy-D-glucose in the cytosol. dTDPglucose 4,6-hydro-lyase (EC 4.2.1.46), encoded by CDD59779.1.
- dTDP-4-oxo-6-deoxy-D-glucose <-> dTDP-4-oxo-L-rhamnose in the cytosol. dTDP-4-dehydro-6-deoxy-D-glucose 3,5-epimerase (EC 5.1.3.13), encoded by CDD59780.1.
Subsystem: Streptomycin biosynthesis

- H2O + PPi -> 2 Phosphate + H+ in the cytosol. diphosphate phosphohydrolase (EC 3.6.1.1), encoded by CDD59170.1.
Subsystem: (aminomethyl)phosphonate degradation

- Carnitine + gamma-butyrobetainyl-CoA <-> gamma-butyrobetaine + Carnitinyl-CoA + H+ in the cytosol. gamma-butyrobetainyl-CoA: carnitine CoA transferase (EC 2.8.3.-, 2.8.3.21), encoded by CDD60406.1.
Subsystem: L-carnitine degradation I

- ATP + Acetate <-> Acetylphosphate + ADP in the cytosol. ATP:acetate phosphotransferase (EC 2.7.2.1, 2.7.2.15), encoded by CDD58243.1 or CDD60361.1.
- Phosphate + Acetyl-CoA <-> CoA + Acetylphosphate in the cytosol. acetyl-CoA:phosphate acetyltransferase (EC 2.3.1.8), encoded by CDD59395.1.
Subsystem: Taurine and hypotaurine metabolism

- Acetaldehyde + NAD + CoA <-> NADH + Acetyl-CoA + H+ in the cytosol. acetaldehyde:NAD+ oxidoreductase (CoA-acetylating) (EC 1.2.1.10), encoded by CDD60459.1.
- 2-Oxoglutarate + L-Phenylalanine <-> L-Glutamate + Phenylpyruvate in the cytosol. L-Phenylalanine:2-oxoglutarate aminotransferase (EC 2.6.1.1, 2.6.1.5, 2.6.1.57), encoded by CDD60578.1 or CDD58987.1 or CDD58987.1.
Subsystem: Phenylalanine metabolism

- L-Aspartate4-semialdehyde + Pyruvate -> Dihydrodipicolinate + 2 H2O + H+ in the cytosol. L-Aspartate-4-semialdehyde hydro-lyase (adding pyruvate and cyclizing) (EC 4.2.1.52), encoded by CDD60336.1.
Subsystem: L-lysine biosynthesis I

- tRNA(Pro) + ATP + L-Proline -> L-Prolyl-tRNA(Pro) + PPi + AMP + 2 H+ in the cytosol. L-Proline:tRNA(Pro) ligase (AMP-forming) (EC 6.1.1.15), encoded by CDD59860.1.
Subsystem: Aminoacyl-tRNA biosynthesis

- Isopentenyldiphosphate + Farnesyldiphosphate -> trans,trans,cis-Geranylgeranyl diphosphate + PPi + H+ in the cytosol. Farnesyl diphosphate:Isopentenyl diphosphate farnesyl cistransferase (EC 2.5.1.-), encoded by CDD59850.1.
Subsystem: rubber biosynthesis

- H2O + Cys-Gly <-> Glycine + L-Cysteine in the cytosol. L-cysteinylglycine dipeptidase (EC 3.4.11.1, 3.4.11.2, 3.4.11.23), encoded by CDD58750.1 or CDD58825.1 or CDD60026.1.
Subsystem: Glutathione metabolism

- ADP [cytosol] + Phosphate [cytosol] + 4 H+ [extracellular space] <-> H2O [cytosol] + ATP [cytosol] + 3 H+ [cytosol]. F(1)-ATPase (EC 3.6.3.14, 7.1.2.2), encoded by CDD60535.1 or CDD60533.1 or CDD60534.1 or (CDD60539.1 and (CDD59184.1 or CDD60538.1) and (CDD59089.1 or CDD60540.1) and CDD60537.1).
- ADP [cytosol] + Phosphate [cytosol] + 4 H+ [extracellular space] -> H2O [cytosol] + ATP [cytosol] + 3 H+ [cytosol]. coupling factors (F0, F1 and CF1) (EC 3.6.3.14, 7.1.2.2), no gene assigned.
Subsystem: ATP biosynthesis

- L-Alanine <-> D-Alanine in the cytosol. alanine racemase (EC 5.1.1.1), encoded by CDD58820.1 or CDD58817.1 or CDD60516.1.
- ATP + 2 D-Alanine -> ADP + Phosphate + H+ + Ala-Ala in the cytosol. D-AlanineD-Alanine ligase (ADP-forming) (EC 6.3.2.4), encoded by CDD58042.1.
Subsystem: D-Alanine metabolism

- Acetoacetate + ATP + CoA -> PPi + AMP + H+ + Acetoacetyl-CoA in the cytosol. Acetoacetate:CoA ligase (AMP-forming) (EC 6.2.1.16), encoded by CDD59828.1 or CDD57884.1 or CDD57899.1.
Subsystem: Butanoate metabolism

- NADH + H+ + Ubiquinone-8 -> NAD + Ubiquinol-8 in the cytosol. dihydronicotinamide adenine dinucleotide-coenzyme Q reductase (EC 1.6.5.2, 1.6.5.3, 1.6.5.9), encoded by CDD60412.1.
- Succinate + Ubiquinone-8 <-> Fumarate + Ubiquinol-8 in the cytosol. fumarate reductase complex (i.e. FRD, involved in anaerobic respiration, repressed in aerobic respiration) (EC 1.3.5.1, 1.3.99.1), encoded by CDD58141.1 or CDD58143.1 or CDD58142.1.
Subsystem: aerobic respiration I (cytochrome c)

- UDP-N-acetylglucosamine + Undecaprenylphosphate <-> Undecaprenyl diphospho N-acetyl-glucosamine + UMP in the cytosol. UDP-N-acetyl-D-glucosamine:undecaprenyl-phosphate N-acetyl-D-glucosamine phosphotransferase (EC 2.7.8.33), encoded by CDD57630.1.
Subsystem: enterobacterial common antigen biosynthesis

- 4-Carboxymuconolactone + H+ -> 3-oxoadipate-enol-lactone + CO2 in the cytosol. 4-Carboxymuconolactone carboxy-lyase (EC 4.1.1.44), encoded by CDD59148.1.
Subsystem: Benzoate degradation

- D-fructose-6-phosphate + Glyceraldehyde3-phosphate <-> D-Xylulose5-phosphate + D-Erythrose4-phosphate in the cytosol. D-Fructose 6-phosphate:D-glyceraldehyde-3-phosphate glycolaldehyde transferase (EC 2.2.1.1), encoded by CDD60243.1 or CDD60242.1.
- 6-O-phosphonato-beta-D-fructofuranose + Phosphate -> H2O + Acetylphosphate + D-Erythrose4-phosphate in the cytosol. D-fructose-6-phosphate D-erythrose-4-phosphate-lyase (adding phosphate, acetyl-phosphate-forming) (EC 4.1.2.22), no gene assigned.
Subsystem: Carbon fixation in photosynthetic organisms

- ATP + CoA + ocdca -> strcoa + PPi + AMP + H+ in the cytosol. acyl-coenzyme A ligase (EC 6.2.1.3), encoded by CDD59828.1 or CDD57884.1 or CDD57899.1.
- ATP + CoA + Myristic acid -> PPi + AMP + H+ + Myristoyl-CoA in the cytosol. acyl-coenzyme A ligase (EC 6.2.1.3), encoded by CDD59828.1 or CDD57884.1 or CDD57899.1.
Subsystem: long-chain fatty acid activation

- Fumarate + FADH2 -> FAD + Succinate + H+ in the cytosol. Succinate:(acceptor) oxidoreductase (EC 1.3.99.1), encoded by CDD58141.1.
Subsystem: Carbon fixation pathways in prokaryotes

- UDP-N-acetylglucosamine + H+ + HMA -> UDP-3-O-(beta-hydroxymyristoyl)-N-acetylglucosamine + ACP in the cytosol. (R)-3-Hydroxytetradecanoly-[acyl-carrier-protein]:UDP-N-acetyl-glucosamine 3-O-(3-hydroxytetradecanoyl)transferase (EC 2.3.1.129), encoded by CDD57847.1 or CDD60118.1.
Subsystem: Lipopolysaccharide biosynthesis

- Decanoate + ATP + ACP -> PPi + AMP + H+ + Decanoyl-ACP in the cytosol. acyl-[acyl-carrier-protein] synthetase  (n-C10:0) (EC 6.2.1.20), encoded by CDD57847.1 or CDD60118.1.
Subsystem: 9-decynoate biosynthesis

- alpha-L-Rhamnose <-> beta-L-Rhamnose in the cytosol. RXN0-5306 (EC 5.1.3.-, 5.1.3.32), encoded by CDD59886.1.
Subsystem: superpathway of fucose and rhamnose degradation

- (2R,5Z)-4-methyl-5-[2-(phosphonatooxy)ethylidene]-2,5-dihydro-1,3-thiazole-2-carboxylate + 2 H+ + 4-Amino-2-methyl-5-diphosphomethylpyrimidine -> CO2 + PPi + Thiamine phosphate in the cytosol. thiamin phosphate synthase (EC 2.5.1.3), encoded by CDD59496.1 or CDD58695.1.
Subsystem: thiamine diphosphate biosynthesis I (E. coli)

- Adenylated-ThiS-Proteins + PPi -> ATP + C-terminal Gly-Gly residue in the cytosol. ATP:[ThiS] adenylyltransferase (EC 2.7.7.73, 2.7.7.M15), encoded by CDD59500.1.
- 2 H2O + H+ + (2R,5Z)-4-methyl-5-[2-(phosphonatooxy)ethylidene]-2,5-dihydro-1,3-thiazole-2-carboxylate + C-terminal Gly-Gly residue -> Iminoglycine + C-terminal Gly-NH-CH(2)-C(O)SH residue + 1-deoxy-D-xylulose5-phosphate in the cytosol. thiazole synthase (EC 2.8.1.10), encoded by CDD59498.1.
Subsystem: thiazole biosynthesis II (aerobic bacteria)

- FMNH2 + DMAP <-> 3,3,4,5-tetramethyl-7-[(2S,3S,4R)-2,3,4-trihydroxy-5-(phosphonatooxy)pentyl]-2,3-dihydro-1H,7H-naphtho[1,8-fg]pteridine-9,11(8H,10H)-dione + Phosphate in the cytosol. rxn46694_c0 (EC 2.5.1.129), encoded by CDD59426.1.
Subsystem: prenylated FMNH2 biosynthesis

- NADPH + S-Adenosyl-L-methionine + L-Tyrosine <-> p-Cresol + NADP + L-Methionine + 5'-Deoxyadenosine + Iminoglycine in the cytosol. rxn42709_c0 (EC 4.1.99.19), encoded by CDD59497.1.
Subsystem: thiazole biosynthesis I (facultative anaerobic bacteria)

- 5-Methylthioadenosine + H2O + H+ -> 5'-Deoxy-5'-methylthioinosine + NH3 in the cytosol. S-methyl-5'-thioadenosine amidohydrolase (EC 3.5.4.31), encoded by CDD60217.1 or CDD60217.1.
Subsystem: S-methyl-5'-thioadenosine degradation III

- Oxidized-flavodoxins + H2O + 1-Hydroxy-2-methyl-2-butenyl 4-diphosphate <-> Reduced-flavodoxins + 2 H+ + 2-C-methyl-D-erythritol2-4-cyclodiphosphate in the cytosol. rxn43581_c0 (EC 1.17.7.3), encoded by CDD59858.1.
Subsystem: methylerythritol phosphate pathway I

- 2-Oxo-6-aminocaproate -> delta1-Piperideine-2-carboxylate + H2O + H+ in the cytosol. 6-Amino-2-oxohexanoate cyclation, no gene assigned.
Subsystem: Lysine degradation

- 2-Amino-3-carboxymuconate semialdehyde -> H2O + Quinolinate in the cytosol. rxn02989, no gene assigned.
Subsystem: Tryptophan metabolism

- H2O2 + 2-Oxo-6-aminocaproate -> 5-Aminopentanoate + H2O + CO2 in the cytosol. RXN-8243, no gene assigned.
Subsystem: L-lysine degradation VII

- UDP-N-acetyl-D-mannosamine + Undecaprenyl diphospho N-acetyl-glucosamine -> N-Acetyl-beta-D-mannosaminyl-1,4-N-acetyl-D- glucosaminyldiphosphoundecaprenol + UDP in the cytosol. UDP-N-acetyl-D-mannosamine:N-acetyl-beta-D-glucosaminyldiphosphoundecaprenol beta-1,4-N-acetylmannosaminyltransferase (EC 2.4.1.187), no gene assigned.
Subsystem: poly(ribitol phosphate) wall teichoic acid biosynthesis I (B. subtilis)

- L-Glutamine + ribose-5-phosphate + Glyceraldehyde3-phosphate -> 3 H2O + Phosphate + Pyridoxal phosphate + L-Glutamate + H+ in the cytosol. pyridoxal 5'-phosphate synthase (glutamine hydrolyzing) (EC 4.3.3.6), no gene assigned.
Subsystem: pyridoxal 5'-phosphate biosynthesis II

- Pyruvate + L-Histidine -> L-Alanine in the cytosol. rxn45106_c0 (EC 2.6.1.58), no gene assigned.
Subsystem: L-histidine degradation V

- Phosphate + Oxaloacetate -> Phosphoenolpyruvate + H2CO3 in the cytosol. phosphate:oxaloacetate carboxy-lyase (phosphorylating) (EC 4.1.1.31), no gene assigned.
Subsystem: mixed acid fermentation

- Dehydroalanine -> 2-iminiopropanoate in the cytosol. rxn41492_c0, no gene assigned.
- H2O + 2-iminiopropanoate -> NH3 + Pyruvate in the cytosol. rxn44493_c0, no gene assigned.
Subsystem: L-methionine biosynthesis I

- L-Cysteine -> H+ + H2S + Dehydroalanine in the cytosol. rxn47875_c0, no gene assigned.
Subsystem: L-cysteine degradation II

- S-Sulfanylglutathione + O2 -> (2S)-2-azaniumyl-5-{[(2R)-1-[(carboxylatomethyl)amino]-1-oxo-3-(sulfinatosulfanyl)propan-2-yl]amino}-5-oxopentanoate + H+ in the cytosol. S-sulfanylglutathione:oxygen oxidoreductase, no gene assigned.
- H2O + (2S)-2-azaniumyl-5-{[(2R)-1-[(carboxylatomethyl)amino]-1-oxo-3-(sulfinatosulfanyl)propan-2-yl]amino}-5-oxopentanoate -> GSH + Sulfite in the cytosol. rxn41401_c0, no gene assigned.
Subsystem: sulfide oxidation III (persulfide dioxygenase)

- GSH + S -> S-Sulfanylglutathione in the cytosol. R08677 (EC 1.13.11.18), no gene assigned.
Subsystem: sulfur oxidation II (Fe+3-dependent)